COA METABOLISM in an organism or community that the file does not name
Subsystem of reduced_model_S42 (LewisLabUCSD/iCHO3K), a genome-scale metabolic model of an organism or community that the file does not name. It holds 19 reactions and 13 genes.

- H+ + n-[(r)-pantothenoyl]-l-cysteinate <-> co2 + pantetheine in the cytosol. N-((R)-Pantothenoyl)-L-cysteine carboxy-lyase Pantothenate and CoA biosynthesis EC:4.1.1.30, no gene assigned.
- atp c10h12n5o13p3 + pantetheine -> H+ + adp c10h12n5o10p2 + pantetheine 4'-phosphate in the cytosol. ATP:pantetheine 4'-phosphotransferase, encoded by Pank3 or Pank2 or Pank1 or Pank4.
- h2o + pantetheine 4'-phosphate -> phosphate + pantetheine in the cytosol. phosphatase (pan4p) (EC 3.1.3.-), no gene assigned.
- h2o + pantetheine -> (r)-pantothenate + cysteamine in the cytosol. Hydrolase Class ( RXN R02973) (EC 3.5.1.92), encoded by Vnn1.
- atp c10h12n5o13p3 + (r)-pantothenate -> H+ + adp c10h12n5o10p2 + d-4'-phosphopantothenate in the cytosol. pantothenate kinase (EC 2.7.1.33), encoded by Pank3 or Pank2 or Pank1 or Pank4.
- l-cysteine + ctp c9h12n3o14p3 + d-4'-phosphopantothenate -> H+ + diphosphate + cmp c9h12n3o8p + n-((r)-4-phosphopantothenoyl)-l-cysteine in the cytosol. (R)-4-Phosphopantothenate:L-cysteine ligase EC:6.3.2.5, encoded by Ppcs.
- H+ + n-((r)-4-phosphopantothenoyl)-l-cysteine -> co2 + pantetheine 4'-phosphate in the cytosol. phosphopantothenoylcysteine decarboxylase (EC 4.1.1.36), encoded by Ppcdc.
- atp c10h12n5o13p3 + H+ + pantetheine 4'-phosphate -> diphosphate + dephospho-coa in the cytosol. Phosphopantetheine adenylyltransferase (EC 2.7.7.3), encoded by Coasy.
- atp c10h12n5o13p3 + dephospho-coa -> H+ + CoA + adp c10h12n5o10p2 in the cytosol. dephospho-CoA kinase (EC 2.7.1.24), encoded by Coasy.
- atp c10h12n5o13p3 + l-cysteine + d-4'-phosphopantothenate -> amp c10h12n5o7p + H+ + diphosphate + n-((r)-4-phosphopantothenoyl)-l-cysteine in the cytosol. phosphopantothenate-cysteine ligase (EC 6.3.2, 6.3.2.5), encoded by Ppcs.
- atp c10h12n5o13p3 + n-[(r)-pantothenoyl]-l-cysteinate -> H+ + adp c10h12n5o10p2 + n-((r)-4-phosphopantothenoyl)-l-cysteine in the cytosol. ATP:pantothenate 4-phosphotransferase (EC 2.7.1.33), encoded by Pank3 or Pank2 or Pank1 or Pank4.
- atp c10h12n5o13p3 + n-[(r)-pantothenoyl]-l-cysteinate -> H+ + adp c10h12n5o10p2 + n-((r)-4-phosphopantothenoyl)-l-cysteine in the mitochondrion. ATP:pantothenate 4-phosphotransferase (EC 2.7.1.33), encoded by Pank3 or Pank2 or Pank1 or Pank4.
- H+ + n-((r)-4-phosphopantothenoyl)-l-cysteine <-> co2 + pantetheine 4'-phosphate in the mitochondrion. N-[(R)-4-Phosphopantothenoyl]-L-cysteine carboxy-lyase Pantothenate and CoA biosynthesis EC:4.1.1.36, encoded by Ppcdc.
- H+ + atp c10h12n5o13p3 + pantetheine 4'-phosphate -> diphosphate + dephospho-coa in the mitochondrion. ATP:pantetheine-4-phosphate adenylyltransferase Pantothenate and CoA biosynthesis EC:2.7.7.3, encoded by Coasy.
- atp c10h12n5o13p3 + dephospho-coa -> CoA + H+ + adp c10h12n5o10p2 in the mitochondrion. ATP:dephospho-CoA 3-phosphotransferase Pantothenate and CoA biosynthesis EC:2.7.1.24, encoded by Coasy.
- h2o + CoA -> phosphate + dephospho coenzyme a in the lysosome. Lysosomal Acid Phosphorylase (CoA), encoded by Acp2 or Acp3 or Acp6 or Acp5.
- atp c10h12n5o13p3 + pantetheine -> H+ + adp c10h12n5o10p2 + pantetheine 4'-phosphate in the mitochondrion. ATP:pantothenate 4-phosphotransferase Pantothenate and CoA biosynthesis EC:2.7.1.33 (EC 2.7.1.34), encoded by Pank3 or Pank2 or Pank1 or Pank4.
- CoA + apoprotein -> adenosine 3',5'-bismonophosphate + acyl carrier protein in the cytosol. phosphopantetheinyl transferase (EC 2.7.8.7), encoded by Aasdhppt.
- h2o + acyl carrier protein -> apoprotein + pantetheine 4'-phosphate in the cytosol. [Acyl-carrier-protein] 4-pantetheine-phosphohydrolase Pantothenate and CoA biosynthesis EC:3.1.4.14, no gene assigned.